Citric acid cycle in Homo sapiens
Subsystem of recon2 (ImNotaGit/MTA), a genome-scale metabolic model of Homo sapiens. It holds 20 reactions and 27 genes.

reaction | equation | compartment | EC | gene rule | PMID
ATP-Citrate lyase | ATP + CoA + Citrate => ADP + phosphate + Acetyl-CoA + Oxaloacetate | cytosol | 2.3.3.8 | (ACLY) or (ACLY) | 2295639
malate dehydrogenase | NAD+ + (S)-malate(2-) <=> H+ + NADH + Oxaloacetate | cytosol | 1.1.1.37 | (MDH1B) or (MDH1) | 15565635, 9933076
aconitase | Citrate <=> Isocitrate | cytosol | 4.2.1.3 | (IREB2) or (ACO1) | 10419470, 17244191, 17244192
isocitrate dehydrogenase (NADP) | NADP+ + Isocitrate => NADPH + 2-Oxoglutarate + CO2 | cytosol | 1.1.1.42 | IDH1 | 10521434
Citrate lyase | Citrate => acetate + Oxaloacetate | cytosol | 4.1.3.6 | (CLYBL) or (CLYBL) | 11741334
fumarase | H2O + Fumarate <=> (S)-malate(2-) | cytosol | 4.2.1.2 | FH | -
Isocitrate dehydrogenase (NADP+) | NADP+ + Isocitrate => 2-Oxoglutarate + CO2 + NADPH | peroxisome | 1.1.1.42 | IDH1 | 10521434
succinate dehydrogenase | FAD + Succinate <=> FADH2 + Fumarate | mitochondrion | 1.3.99.1 | SDHA and SDHD and SDHC and SDHB | 6945861
fumarase, mitochondrial | H2O + Fumarate <=> (S)-malate(2-) | mitochondrion | 4.2.1.2 | FH | 16774737, 17111171, 17111172
malate dehydrogenase, mitochondrial | NAD+ + (S)-malate(2-) <=> H+ + NADH + Oxaloacetate | mitochondrion | 1.1.1.37 | MDH2 | 15565635, 9933076
citrate synthase | H2O + Acetyl-CoA + Oxaloacetate => H+ + CoA + Citrate | mitochondrion | 4.1.3.7 | (CS) or (CS) | 16006620, 9933076
Aconitate hydratase | Citrate <=> Isocitrate | mitochondrion | 4.2.1.3 | ACO2 | 10419470, 17244191, 17244192
Isocitrate dehydrogenase (NAD+) | NAD+ + Isocitrate => 2-Oxoglutarate + CO2 + NADH | mitochondrion | 1.1.1.41 | (IDH3G and IDH3B and IDH3A) or (IDH3B and IDH3G and IDH3A) or (IDH3B and IDH3G and IDH3A) or (IDH3B and IDH3G and IDH3A) or (IDH3G and IDH3A and IDH3B) or (IDH3G and IDH3A and IDH3B) | 10601238, 14555658
2-oxoglutarate dehydrogenase | 2-Oxoglutarate + CoA + NAD+ => CO2 + NADH + Succinyl-CoA | mitochondrion | 2.3.1.61 | (OGDH) and (DLD and PDHX) and (DLST) or (OGDH) and (DLD and PDHX) and (DLST) | 1542694
Succinate--CoA ligase (GDP-forming) | CoA + GTP + Succinate <=> phosphate + GDP + Succinyl-CoA | mitochondrion | 6.2.1.4 | SUCLG1 and SUCLG2 | 9765291
Succinate--CoA ligase (ADP-forming) | CoA + ATP + Succinate <=> ADP + phosphate + Succinyl-CoA | mitochondrion | 6.2.1.5 | SUCLG1 and SUCLA2 | 9765291
Isocitrate dehydrogenase (NADP+) | NADP+ + Isocitrate <=> NADPH + 2-Oxoglutarate + CO2 | mitochondrion | 1.1.1.42 | IDH2 | 12234803, 8187868
L-Alanine:2-oxoglutarate aminotransferase Glutamate metabolism / Alanine and aspartate metabolism EC:2.6.1.2 | 2-Oxoglutarate + L-alanine <=> L-glutamate(1-) + pyruvate | mitochondrion | 2.6.1.2 | ALDH4A1 | 15663181, 2088925, 454616
Succinate:ubiquinone oxidoreductase Citrate cycle (TCA cycle) EC:1.3.5.1 | ubiquinone-10 + Succinate => Ubiquinol-10 + Fumarate | mitochondrion | 1.3.5.1 | - | 2843227
malate dehydrogenase, peroxisomal | NAD+ + (S)-malate(2-) <=> H+ + NADH + Oxaloacetate | peroxisome | - | - | 17173541